Pentose phosphate pathway in Oligella urethralis DSM 7531
Subsystem of EMBL GEMs Oligella urethralis DSM 7531, a genome-scale metabolic model of Oligella urethralis DSM 7531. It holds 7 reactions and 6 genes.
The model file names no subsystems; reactions are grouped by the subsystem or pathway that their identifiers have in BiGG, VMH, KEGG or MetaCyc, so a group may be only a fragment of its pathway.

reaction | equation | compartment | EC | gene rule | PMID
Sedoheptulose 1,7-bisphosphate D-glyceraldehyde-3-phosphate-lyase | Sedoheptulose 1,7-bisphosphate <=> Dihydroxyacetone phosphate + D-Erythrose 4-phosphate | cytosol | 4.1.2.13 | fba [WP_018026440_1] | -
Transaldolase | Glyceraldehyde 3-phosphate + Sedoheptulose 7-phosphate <=> D-Erythrose 4-phosphate + D-Fructose 6-phosphate | cytosol | 2.2.1.2 | tal [WP_018025647_1] | -
Transketolase | D-Erythrose 4-phosphate + D-Xylulose 5-phosphate <=> D-Fructose 6-phosphate + Glyceraldehyde 3-phosphate | cytosol | 2.2.1.1 | tkt [WP_018026795_1] | -
Transketolase | Alpha-D-Ribose 5-phosphate + D-Xylulose 5-phosphate <=> Glyceraldehyde 3-phosphate + Sedoheptulose 7-phosphate | cytosol | 2.2.1.1 | tkt [WP_018026795_1] | -
Glucose 6 phosphate isomerase | D-Glucose 6-phosphate <=> Beta D glucose 6 phosphate | cytosol | 5.3.1.9 | pgi [WP_018025472_1] | -
Ribose-5-phosphate isomerase | Alpha-D-Ribose 5-phosphate <=> D-Ribulose 5-phosphate | cytosol | 5.3.1.6 | rpiA [WP_018026166_1] | -
Ribulose 5-phosphate 3-epimerase | D-Ribulose 5-phosphate <=> D-Xylulose 5-phosphate | cytosol | 5.1.3.1 | rpe [WP_018025493_1] | -

Genes: fba, pgi, rpe, rpiA, tal, tkt